ascorbate glutathione cycle in an organism or community that the file does not name
Subsystem of PlantCoreMetabolism v1.3.0 (ljs1002/Cannell-et-al-Marchantia-carbon-conversion-efficiency), a genome-scale metabolic model of an organism or community that the file does not name. It holds 7 reactions.

- H+ + NADPH + 2 CPD-318 → NADP + 2 L-Ascorbate in the plastid. RXN-3522:NIL (EC 1.6.5.4), no gene assigned.
- HYDROGEN-PEROXIDE + 2 L-Ascorbate → 2 CPD-318 + 2 H2O in the plastid. RXN-3521:NIL (EC 1.11.1.11), no gene assigned.
- 2 CPD-318 → L-DEHYDRO-ASCORBATE + L-Ascorbate in the plastid. RXN-3523:NIL, no gene assigned.
- 2 GSH + L-DEHYDRO-ASCORBATE → 0.09 OXIDIZED-GLUTATHIONE + L-Ascorbate + 0.91 OXIDIZED-GLUTATHIONE + 0.09 H+ in the plastid. 1.8.5.1-RXN:Glutathione dehydrogenase (ascorbate), no gene assigned.
- 0.91 OXIDIZED-GLUTATHIONE + 1.09 H+ + NADPH + 0.09 OXIDIZED-GLUTATHIONE → NADP + 2 GSH in the plastid. GLUTATHIONE-REDUCT-NADPH-RXN:Glutathione reductase (NADPH) (EC 1.8.1.7), no gene assigned.
- 2 GSH + L-DEHYDRO-ASCORBATE → 0.09 H+ + 0.09 OXIDIZED-GLUTATHIONE + L-Ascorbate + 0.91 OXIDIZED-GLUTATHIONE in the mitochondrion. 1.8.5.1-RXN:Glutathione dehydrogenase (ascorbate), no gene assigned.
- NADPH + 0.91 OXIDIZED-GLUTATHIONE + 0.09 OXIDIZED-GLUTATHIONE + 1.09 H+ → 2 GSH + NADP in the mitochondrion. GLUTATHIONE-REDUCT-NADPH-RXN:Glutathione reductase (NADPH) (EC 1.8.1.7), no gene assigned.